One subsystem of Gut microbiome atlas model msp_1578c, a genome-scale metabolic model of Bacteroides oleiciplenus (metagenomic species pangenome msp_1578c): 5 reactions.
The model file names no subsystems; reactions are grouped by the subsystem or pathway that their identifiers have in BiGG, VMH, KEGG or MetaCyc, so a group may be only a fragment of its pathway.

1. Estrone 3-sulfate sulfohydrolase, EC 3.1.6.1
   H2O + Estrone 3-sulfate => Sulfate + H+ + Estrone  (cytosol)

2. Cortolone:NAD+ oxidoreductase, EC 1.1.1.53
   NADH + H+ + Urocortisone => NAD + Cortolone  (cytosol)

3. Cortol:NAD+ oxidoreductase, EC 1.1.1.53
   NADH + H+ + Urocortisol => NAD + Cortol  (cytosol)

4. 3alpha,20alpha,21-Trihydroxy-5beta-pregnane-11-one:NAD+, EC 1.1.1.53
   NADH + H+ + 5beta-Pregnane-3alpha,21-diol-11,20-dione => NAD + 3alpha,20alpha,21-Trihydroxy-5beta-pregnane-11-one  (cytosol)

5. Pregnanediol:NAD+ oxidoreductase, EC 1.1.1.53
   NADH + H+ + 3alpha-Hydroxy-5beta-pregnane-20-one => NAD + Diol  (cytosol)

Subsystem: Steroid hormone biosynthesis